TCA cycle III (animals) in an organism or community that the file does not name
Subsystem of 2_gapfilling_blastp (AuReMe/MeneVal), a genome-scale metabolic model of an organism or community that the file does not name. It holds 9 reactions and 32 genes.

1. 2-oxoglutarate dehydrogenase complex (2OXOGLUTARATEDEH-RXN)
   2-oxoglutarate + CoA + NAD+ -> succinyl-CoA + CO2 + NADH  (cytosol)
   Genes: (c0803) or (c0804) or (c0145) or (c5032) or (c5035)

2. Succinyl-CoA synthetase (SUCCCOASYN-RXN)
   succinate + CoA + ATP <-> succinyl-CoA + ADP + phosphate  (cytosol)
   Genes: (c0806) or (c0805) or (c5036) or (c5037) or (c0806 and c5037)

3. Succinate:CoA ligase (GDP-forming) (SUCCINATE--COA-LIGASE-GDP-FORMING-RXN)
   succinate + GTP + CoA <-> succinyl-CoA + GDP + phosphate  (cytosol)
   Genes: c0806

4. Fumarate hydratase class II (FUMHYDR-RXN)
   (S)-malate <-> H2O + fumarate  (cytosol)
   Genes: (c2003) or (c2004) or (c5127)

5. NAD-dependent malic enzyme (MALATE-DEH-RXN)
   (S)-malate + NAD+ <-> oxaloacetate + NADH + H+  (cytosol)
   Genes: (c2751) or (c0885) or (c4396) or (c1912) or (c3991)

6. Citrate synthase (CITSYN-RXN)
   acetyl-CoA + H2O + oxaloacetate -> citrate + CoA + H+  (cytosol)
   Genes: (c0452) or (c0796) or (c0797)

7. Aconitate hydratase 2 (ACONITATEDEHYDR-RXN)
   citrate <-> cis-aconitate + H2O  (cytosol)
   Genes: (c0848) or (c1745) or (c0147)

8. cis-aconitate hydratase (ACONITATEHYDR-RXN)
   cis-aconitate + H2O <-> D-threo-isocitrate  (cytosol)
   Genes: (c0848) or (c1745) or (c0147)

9. Succinate dehydrogenase flavoprotein subunit (SUCCINATE-DEHYDROGENASE-UBIQUINONE-RXN)
   a ubiquinone + succinate -> an ubiquinol + fumarate  (cytosol)
   Genes: (c5241) or (c5242) or (c0802) or (c0801) or (c0798) or (c0131) or (c5239) or (c0800) or (c5240)

Genes: c0803, c0804, c0145, c5032, c5035, c0848, c1745, c0147, c0452, c0796, c0797, c2003, c2004, c5127, c2751, c0885, c4396, c1912, c3991, c0806, c0805, c5036, c5037, c5241, c5242, c0802, c0801, c0798, c0131, c5239, c0800, c5240